One subsystem of Path2Models BMID000000141496, a genome-scale metabolic model of Leadbetterella byssophila (strain DSM 17132 / KACC 11308 / 4M15): 27 reactions and 38 genes.
The model assigns no subsystems; reactions are grouped by the KEGG pathway of their KEGG reaction, so a group may be only a fragment of its pathway. Arrows are two-way because the pipeline did not curate directions.

1. D-fructose-1,6-bisphosphate D-glyceraldehyde-3-phosphate-lyase (glycerone-phosphate-forming), EC 4.1.2.13
   D-fructofuranose 1,6-bisphosphate(4-) ⇌ D-glyceraldehyde 3-phosphate + glycerone phosphate  (intracellular)
   Genes: Lbys_0012 or Lbys_3010 or MetaCyc_GHFA_12_MONOMER or MetaCyc_GHFA_3058_MONOMER

2. 2-dehydro-3-deoxy-D-gluconate-6-phosphate D-glyceraldehyde-3-phosphate-lyase, EC 4.1.2.-, 4.1.2.14
   pyruvate + D-glyceraldehyde 3-phosphate ⇌ 2-dehydro-3-deoxy-6-phosphonato-D-gluconate(3-)  (intracellular)
   Genes: Lbys_1616 or MetaCyc_GHFA_1637_MONOMER

3. ATP:2-dehydro-3-deoxy-D-gluconate 6-phosphotransferase, EC 2.7.1.45
   H(+) + 2-dehydro-3-deoxy-6-phosphonato-D-gluconate(3-) + ADP ⇌ ATP + 2-dehydro-3-deoxy-D-gluconate  (intracellular)
   Genes: Lbys_1617 or MetaCyc_GHFA_1638_MONOMER

4. 6-Phospho-D-gluconate hydro-lyase(2-dehydro-3-deoxy-6-phospho-D-gluconate-forming), EC 4.2.1.12
   H2O + 2-dehydro-3-deoxy-6-phosphonato-D-gluconate(3-) ⇌ 6-phosphonatooxy-D-gluconate  (intracellular)
   Genes: MetaCyc_GHFA_2300_MONOMER

5. 6-Phospho-D-glucono-1,5-lactone lactonohydrolase, EC 3.1.1.31
   H2O + 6-O-phosphono-D-glucono-1,5-lactone ⇌ H(+) + 6-phosphonatooxy-D-gluconate  (intracellular)
   Genes: Lbys_2877 or MetaCyc_GHFA_2925_MONOMER

6. 6-phospho-D-gluconate:NADP+ 2-oxidoreductase, EC 1.1.1.43
   H(+) + 6-phospho-2-dehydro-D-gluconate(3-) + NADPH ⇌ 6-phosphonatooxy-D-gluconate + NADP(+)  (intracellular)
   Genes: MetaCyc_GHFA_2746_MONOMER

7. beta-D-Glucose:NADP+ 1-oxoreductase, EC 1.1.1.119, 1.1.1.47
   H(+) + D-glucono-1,5-lactone + NADPH ⇌ beta-D-glucose + NADP(+)  (intracellular)
   Genes: MetaCyc_GHFA_74_MONOMER

8. 2-deoxy-D-ribose-5-phosphate acetaldehyde-lyase (D-glyceraldehyde-3-phosphate-forming), EC 4.1.2.4
   D-glyceraldehyde 3-phosphate + acetaldehyde ⇌ 2-deoxy-D-ribofuranose 5-phosphate(2-)  (intracellular)
   Genes: Lbys_0219 or MetaCyc_GHFA_220_MONOMER

9. R02750, EC 2.7.1.15
   H(+) + 2-deoxy-D-ribofuranose 5-phosphate(2-) + ADP ⇌ ATP + Deoxyribose  (intracellular)
   Genes: Lbys_0371

10. 2-deoxy-D-ribose 1-phosphate 1,5-phosphomutase, EC 5.4.2.7
   2-deoxy-alpha-D-ribose 1-phosphate(2-) ⇌ 2-deoxy-D-ribofuranose 5-phosphate(2-)  (intracellular)
   Genes: Lbys_0221 or MetaCyc_GHFA_222_MONOMER

11. Sedoheptulose-7-phosphate:D-glyceraldehyde-3-phosphate glycolaldehyde transferase, EC 2.2.1.1
   sedoheptulose 7-phosphate(2-) + D-glyceraldehyde 3-phosphate ⇌ D-xylulose 5-phosphate(2-) + D-ribose 5-phosphate  (intracellular)
   Genes: Lbys_1197 or Lbys_1198

12. ATP:D-ribose-5-phosphate diphosphotransferase, EC 2.7.6.1
   H(+) + AMP + 5-phosphoribosyl diphosphate ⇌ ATP + D-ribose 5-phosphate  (intracellular)
   Genes: Lbys_0088 or MetaCyc_GHFA_554_MONOMER or MetaCyc_GHFA_89_MONOMER

13. D-Ribose 1,5-phosphomutase, EC 5.4.2.2, 5.4.2.7
   alpha-D-ribose 1-phosphate(2-) ⇌ D-ribose 5-phosphate  (intracellular)
   Genes: Lbys_0221 or Lbys_1694 or MetaCyc_GHFA_222_MONOMER

14. ATP:D-ribose 5-phosphotransferase, EC 2.7.1.15
   H(+) + ADP + D-ribose 5-phosphate ⇌ ATP + beta-D-ribose  (intracellular)
   Genes: Lbys_0371

15. D-ribose-5-phosphate aldose-ketose-isomerase, EC 5.3.1.20, 5.3.1.6
   D-ribulose 5-phosphate(2-) ⇌ D-ribose 5-phosphate  (intracellular)
   Genes: Lbys_0696

16. D-Ribulose-5-phosphate 3-epimerase, EC 5.1.3.1
   D-xylulose 5-phosphate(2-) ⇌ D-ribulose 5-phosphate(2-)  (intracellular)
   Genes: Lbys_3454 or MetaCyc_GHFA_3507_MONOMER

17. D-Fructose 6-phosphate:D-glyceraldehyde-3-phosphate glycolaldehyde transferase, EC 2.2.1.1
   D-xylulose 5-phosphate(2-) + D-erythrose 4-phosphate(2-) ⇌ D-glyceraldehyde 3-phosphate + beta-D-fructofuranose 6-phosphate(2-)  (intracellular)
   Genes: Lbys_1197 or Lbys_1198

18. sedoheptulose-7-phosphate:D-glyceraldehyde-3-phosphate glyceronetransferase, EC 2.2.1.2
   D-erythrose 4-phosphate(2-) + beta-D-fructofuranose 6-phosphate(2-) ⇌ sedoheptulose 7-phosphate(2-) + D-glyceraldehyde 3-phosphate  (intracellular)
   Genes: Lbys_0071 or MetaCyc_GHFA_71_MONOMER

19. ATP:D-fructose-6-phosphate 1-phosphotransferase, EC 2.7.1.11
   H(+) + D-fructofuranose 1,6-bisphosphate(4-) + ADP ⇌ ATP + beta-D-fructofuranose 6-phosphate(2-)  (intracellular)
   Genes: Lbys_1517 or Lbys_0665 or MetaCyc_GHFA_1538_MONOMER

20. D-Fructose-1,6-bisphosphate 1-phosphohydrolase, EC 3.1.3.11
   H2O + D-fructofuranose 1,6-bisphosphate(4-) ⇌ beta-D-fructofuranose 6-phosphate(2-) + phosphate  (intracellular)
   Genes: Lbys_0665 or Lbys_1517 or MetaCyc_GHFA_674_MONOMER

21. alpha-D-Glucose 6-phosphate ketol-isomerase, EC 5.3.1.9
   beta-D-fructofuranose 6-phosphate(2-) ⇌ alpha-D-glucose 6-phosphate(2-)  (intracellular)
   Genes: Lbys_3384 or MetaCyc_GHFA_3436_MONOMER

22. alpha-D-Glucose 6-phosphate ketol-isomerase, EC 5.1.3.15, 5.3.1.9
   alpha-D-glucose 6-phosphate(2-) ⇌ beta-D-glucose 6-phosphate(2-)  (intracellular)
   Genes: Lbys_3384

23. ADP:D-fructose-6-phosphate 1-phosphotransferase, EC 2.7.1.146
   H(+) + AMP + D-fructofuranose 1,6-bisphosphate(4-) ⇌ ADP + beta-D-fructofuranose 6-phosphate(2-)  (intracellular)
   Genes: Lbys_0665 or Lbys_1517

24. D-Glucono-1,5-lactone lactonohydrolase, EC 3.1.1.17
   H2O + D-glucono-1,5-lactone ⇌ H(+) + D-gluconate  (intracellular)
   Genes: Lbys_1448 or MetaCyc_GHFA_1469_MONOMER

25. D-glucose:ubiquinone oxidoreductase, EC 1.1.5.2
   D-glucono-1,5-lactone + Ubiquinol ⇌ D-glucopyranose + Ubiquinone  (intracellular)
   Genes: Lbys_1799

26. D-glucose:acceptor 1-oxidoreductase, EC 1.1.99.10, 1.1.99.35
   AH2 + D-glucono-1,5-lactone ⇌ D-glucopyranose + an oxidized electron acceptor  (intracellular)
   Genes: Lbys_1799 or MetaCyc_GHFA_74_MONOMER

27. ATP:2-dehydro-D-gluconate 6-phosphate, EC 2.7.1.13
   H(+) + 6-phospho-2-dehydro-D-gluconate(3-) + ADP ⇌ ATP + 2-dehydro-D-gluconate  (intracellular)

Subsystem: Pentose phosphate pathway